Pathway: Biosynthesis of cofactors - Paracoccus kondratievae (part 2 of 2)
KEGG pathway pkd01240
Organism: Paracoccus kondratievae (Prokaryotes > Bacteria > Alphaproteobacteria > Paracoccus)
The steps and any description are KEGG's general ones. This genome's genes are matched to them by orthology.

## Heme biosynthesis, plants and bacteria, glutamate => heme (module M00121, partly present)
(8) Coproporphyrinogen III => Protoporphyrinogen IX. Coproporphyrinogen III + Oxygen <=> Protoporphyrinogen IX + 2 CO2 + 2 H2O (R03220, EC 1.3.3.3). Catalysed by coproporphyrinogen III oxidase: hemF (F8A10_12480). Alternatively: Coproporphyrinogen III + 2 S-Adenosyl-L-methionine <=> Protoporphyrinogen IX + 2 CO2 + 2 L-Methionine + 2 5'-Deoxyadenosine (R06895, EC 1.3.98.3). Catalysed by oxygen-independent coproporphyrinogen III oxidase: hemN (F8A10_06715).
(9) Protoporphyrinogen IX => Protoporphyrin. Protoporphyrinogen IX + 3 Acceptor <=> Protoporphyrin + 3 Reduced acceptor (R12605, EC 1.3.99.-). Catalysed by protoporphyrinogen IX oxidase: F8A10_00140.
(10) Protoporphyrin => Heme. Protoporphyrin + Fe2+ <=> Heme + 2 H+ (R00310, EC 4.98.1.1). Catalysed by protoporphyrin/coproporphyrin ferrochelatase: F8A10_09785.

## Riboflavin biosynthesis, plants and bacteria, GTP => riboflavin/FMN/FAD (module M00125, partly present)
(1) GTP => 2,5-Diamino-6-(5-phospho-D-ribosylamino)pyrimidin-4(3H)-one. GTP + 4 H2O <=> Formate + 2,5-Diamino-6-(5-phospho-D-ribosylamino)pyrimidin-4(3H)-one + 2 Orthophosphate (R00425, EC 3.5.4.25). Catalysed by GTP cyclohydrolase II: ribA (F8A10_00960); 3,4-dihydroxy 2-butanone 4-phosphate synthase / GTP cyclohydrolase II: ribB (F8A10_18020), ribB (F8A10_11310).
(2) 2,5-Diamino-6-(5-phospho-D-ribosylamino)pyrimidin-4(3H)-one => 5-Amino-6-(5'-phosphoribosylamino)uracil. 2,5-Diamino-6-(5-phospho-D-ribosylamino)pyrimidin-4(3H)-one + H2O <=> 5-Amino-6-(5'-phosphoribosylamino)uracil + Ammonia (R03459, EC 3.5.4.26). Catalysed by diaminohydroxyphosphoribosylaminopyrimidine deaminase / 5-amino-6-(5-phosphoribosylamino)uracil reductase: ribD (F8A10_11340).
(3) 5-Amino-6-(5'-phosphoribosylamino)uracil => 5-Amino-6-(5'-phospho-D-ribitylamino)uracil. 5-Amino-6-(5'-phospho-D-ribitylamino)uracil + NADP+ <=> 5-Amino-6-(5'-phosphoribosylamino)uracil + NADPH + H+ (R03458, EC 1.1.1.193). Catalysed by diaminohydroxyphosphoribosylaminopyrimidine deaminase / 5-amino-6-(5-phosphoribosylamino)uracil reductase: ribD.
(4) 5-Amino-6-(5'-phospho-D-ribitylamino)uracil => 5-Amino-6-(1-D-ribitylamino)uracil. Reaction R07280. No gene is listed for this step.
(5) New starting compound: D-Ribulose 5-phosphate => L-3,4-Dihydroxybutan-2-one 4-phosphate. D-Ribulose 5-phosphate <=> L-3,4-Dihydroxybutan-2-one 4-phosphate + Formate (R07281, EC 4.1.99.12). Catalysed by 3,4-dihydroxy 2-butanone 4-phosphate synthase: ribB; 3,4-dihydroxy 2-butanone 4-phosphate synthase / GTP cyclohydrolase II: ribB.
(6) 5-Amino-6-(1-D-ribitylamino)uracil + L-3,4-Dihydroxybutan-2-one 4-phosphate => 6,7-Dimethyl-8-(D-ribityl)lumazine. 5-Amino-6-(1-D-ribitylamino)uracil + L-3,4-Dihydroxybutan-2-one 4-phosphate <=> 6,7-Dimethyl-8-(D-ribityl)lumazine + 2 H2O + Orthophosphate (R04457, EC 2.5.1.78). Catalysed by 6,7-dimethyl-8-ribityllumazine synthase: F8A10_11305, F8A10_20230.
(7) 6,7-Dimethyl-8-(D-ribityl)lumazine => Riboflavin. 2 6,7-Dimethyl-8-(D-ribityl)lumazine <=> Riboflavin + 5-Amino-6-(1-D-ribitylamino)uracil (R00066, EC 2.5.1.9). Catalysed by riboflavin synthase: F8A10_11320.
(8) Riboflavin => FMN. ATP + Riboflavin <=> ADP + FMN (R00549, EC 2.7.1.26). Catalysed by riboflavin kinase / FMN adenylyltransferase: F8A10_11695.
(9) FMN => FAD. ATP + FMN <=> Diphosphate + FAD (R00161, EC 2.7.7.2). Catalysed by riboflavin kinase / FMN adenylyltransferase: F8A10_11695.

## De novo pyrimidine biosynthesis, glutamine (+ PRPP) => UMP (module M00051, partly present)
(1) L-Glutamine => Carbamoyl phosphate. 2 ATP + L-Glutamine + HCO3- + H2O <=> 2 ADP + Orthophosphate + L-Glutamate + Carbamoyl phosphate (R00575, EC 6.3.5.5). Catalysed by carbamoyl-phosphate synthase large subunit: carB (F8A10_07110); carbamoyl-phosphate synthase small subunit: carA (F8A10_02975).
(2) Carbamoyl phosphate => N-Carbamoyl-L-aspartate. Carbamoyl phosphate + L-Aspartate <=> Orthophosphate + N-Carbamoyl-L-aspartate (R01397, EC 2.1.3.2). Catalysed by aspartate carbamoyltransferase catalytic subunit: F8A10_09660.
(3) N-Carbamoyl-L-aspartate => (S)-Dihydroorotate. (S)-Dihydroorotate + H2O <=> N-Carbamoyl-L-aspartate (R01993, EC 3.5.2.3). Catalysed by dihydroorotase: F8A10_09655, pyrC (F8A10_14045).
(4) (S)-Dihydroorotate => Orotate. (S)-Dihydroorotate + Quinone <=> Orotate + Hydroquinone (R01868, EC 1.3.5.2). Catalysed by dihydroorotate dehydrogenase: F8A10_18320.
(5) Orotate + 5-Phospho-alpha-D-ribose 1-diphosphate => Orotidine 5'-phosphate. Orotidine 5'-phosphate + Diphosphate <=> Orotate + 5-Phospho-alpha-D-ribose 1-diphosphate (R01870, EC 2.4.2.10). Catalysed by orotate phosphoribosyltransferase: F8A10_14050.
(6) Orotidine 5'-phosphate => UMP. Orotidine 5'-phosphate <=> UMP + CO2 (R00965, EC 4.1.1.23). Catalysed by orotidine-5'-phosphate decarboxylase: pyrF (F8A10_00495).

## Ubiquinone biosynthesis, prokaryotes, chorismate (+ polyprenyl-PP) => ubiquinol (module M00117, partly present)
(1) Chorismate <=> 4-Hydroxybenzoate. Reaction R01302. No gene is listed for this step.
(2) 4-Hydroxybenzoate + all-trans-Polyprenyl diphosphate => 4-Hydroxy-3-polyprenylbenzoate. all-trans-Polyprenyl diphosphate + 4-Hydroxybenzoate <=> 4-Hydroxy-3-polyprenylbenzoate + Diphosphate (R05000, EC 2.5.1.39). Catalysed by 4-hydroxybenzoate polyprenyltransferase: F8A10_09620.
(3) 4-Hydroxy-3-polyprenylbenzoate => 2-Polyprenylphenol. 2-Polyprenylphenol + CO2 <=> 4-Hydroxy-3-polyprenylbenzoate (R04985, EC 4.1.1.98). Catalysed by 4-hydroxy-3-polyprenylbenzoate decarboxylase: F8A10_19605; flavin prenyltransferase: F8A10_17505, F8A10_19600.
(4) 2-Polyprenylphenol => 2-Polyprenyl-6-hydroxyphenol. Reaction R08768. No gene is listed for this step.
(5) 2-Polyprenyl-6-hydroxyphenol => 2-Polyprenyl-6-methoxyphenol. 2-Polyprenyl-6-hydroxyphenol + S-Adenosyl-L-methionine <=> 2-Polyprenyl-6-methoxyphenol + S-Adenosyl-L-homocysteine (R08769, EC 2.1.1.222). Catalysed by 2-polyprenyl-6-hydroxyphenyl methylase / 3-demethylubiquinone-9 3-methyltransferase: ubiG (F8A10_09815).
(6) 2-Polyprenyl-6-methoxyphenol => 2-Methoxy-6-all-trans-polyprenyl-1,4-benzoquinol. Reaction R12658. No gene is listed for this step.
(7) 2-Methoxy-6-all-trans-polyprenyl-1,4-benzoquinol => 5-Methoxy-2-methyl-3-(all-trans-polyprenyl)benzene-1,4-diol. S-Adenosyl-L-methionine + 2-Methoxy-6-all-trans-polyprenyl-1,4-benzoquinol <=> S-Adenosyl-L-homocysteine + 5-Methoxy-2-methyl-3-(all-trans-polyprenyl)benzene-1,4-diol (R09737, EC 2.1.1.201). Catalysed by demethylmenaquinone methyltransferase / 2-methoxy-6-polyprenyl-1,4-benzoquinol methylase: ubiE (F8A10_17865).
(8) 5-Methoxy-2-methyl-3-(all-trans-polyprenyl)benzene-1,4-diol => 3-Demethylubiquinol. Reaction R12067. No gene is listed for this step.
(9) 3-Demethylubiquinol => Ubiquinol. S-Adenosyl-L-methionine + 3-Demethylubiquinol <=> S-Adenosyl-L-homocysteine + Ubiquinol (R12657, EC 2.1.1.64). Catalysed by 2-polyprenyl-6-hydroxyphenyl methylase / 3-demethylubiquinone-9 3-methyltransferase: ubiG.

## Pyridoxal phosphate biosynthesis, erythrose-4P => pyridoxal-P (module M00124, partly present)
(1) D-Erythrose 4-phosphate <=> 4-Phospho-D-erythronate. Reaction R01825. No gene is listed for this step.
(2) 4-Phospho-D-erythronate <=> 2-Oxo-3-hydroxy-4-phosphobutanoate. Reaction R04210. No gene is listed for this step.
(3) 2-Oxo-3-hydroxy-4-phosphobutanoate <=> O-Phospho-4-hydroxy-L-threonine. O-Phospho-4-hydroxy-L-threonine + 2-Oxoglutarate <=> 2-Oxo-3-hydroxy-4-phosphobutanoate + L-Glutamate (R05085, EC 2.6.1.52). Catalysed by phosphoserine aminotransferase: F8A10_08785.
(4) O-Phospho-4-hydroxy-L-threonine => 2-Amino-3-oxo-4-phosphonooxybutyrate. O-Phospho-4-hydroxy-L-threonine + NAD+ <=> 2-Amino-3-oxo-4-phosphonooxybutyrate + NADH + H+ (R05681, EC 1.1.1.262). Catalysed by 4-hydroxythreonine-4-phosphate dehydrogenase: pdxA (F8A10_04995).
(5) 2-Amino-3-oxo-4-phosphonooxybutyrate => 3-Amino-2-oxopropyl phosphate. 2-Amino-3-oxo-4-phosphonooxybutyrate <=> 3-Amino-2-oxopropyl phosphate + CO2 (R07406, EC 1.1.1.262). Catalysed by 4-hydroxythreonine-4-phosphate dehydrogenase: pdxA.
(6) 3-Amino-2-oxopropyl phosphate => Pyridoxine phosphate. 3-Amino-2-oxopropyl phosphate + 1-Deoxy-D-xylulose 5-phosphate <=> Pyridoxine phosphate + Orthophosphate + 2 H2O (R05838, EC 2.6.99.2). Catalysed by pyridoxine 5-phosphate synthase: F8A10_16560.
(7) Pyridoxine phosphate => Pyridoxal phosphate. Pyridoxine phosphate + Oxygen <=> Hydrogen peroxide + Pyridoxal phosphate (R00278, EC 1.4.3.5). Catalysed by pyridoxamine 5'-phosphate oxidase: pdxH (F8A10_03160).

## NAD biosynthesis, tryptophan => quinolinate => NAD (module M00912, partly present)
(1) L-Tryptophan => L-Formylkynurenine. Reaction R00678. No gene is listed for this step.
(2) L-Formylkynurenine => L-Kynurenine. L-Formylkynurenine + H2O <=> Formate + L-Kynurenine (R01959, EC 3.5.1.9). Catalysed by arylformamidase: F8A10_20370.
(3) L-Kynurenine => 3-Hydroxy-L-kynurenine. Reaction R01960. No gene is listed for this step.
(4) 3-Hydroxy-L-kynurenine => 3-Hydroxyanthranilate. 3-Hydroxy-L-kynurenine + H2O <=> 3-Hydroxyanthranilate + L-Alanine (R02668, EC 3.7.1.3). Catalysed by kynureninase: kynU (F8A10_09955).
(5) 3-Hydroxyanthranilate => 2-Amino-3-carboxymuconate semialdehyde. Reaction R02665. No gene is listed for this step.
(6) 2-Amino-3-carboxymuconate semialdehyde => Quinolinate. Quinolinate + H2O <=> 2-Amino-3-carboxymuconate semialdehyde (R04293). Non-enzymatic.
(7) Quinolinate => Nicotinate D-ribonucleotide. Reaction R03348 (nadC), as in step 3 of module M00115.
(8) Nicotinate D-ribonucleotide => Deamino-NAD+. Reaction R03005 (F8A10_11430), as in step 4 of module M00115.
(9) Deamino-NAD+ => NAD+. Reaction R00189 (F8A10_08590), as in step 5 of module M00115.

## Thiamine biosynthesis, prokaryotes, AIR (+ DXP/glycine) => TMP/TPP (module M00895, partly present)
(1) Sulfur-carrier protein => Adenylyl-[sulfur-carrier protein]. Reaction R07459. No gene is listed for this step.
(2) Adenylyl-[sulfur-carrier protein] => Thiocarboxy-[sulfur-carrier protein]. Reaction R07461. No gene is listed for this step.
(3) New starting compound: Glycine => Iminoglycine. Glycine + Oxygen <=> Iminoglycine + Hydrogen peroxide (R07463, EC 1.4.3.19). Catalysed by glycine oxidase: F8A10_00380, F8A10_10195.
(4) 1-Deoxy-D-xylulose 5-phosphate + Iminoglycine + Thiocarboxy-[sulfur-carrier protein] => 2-[(2R,5Z)-2-Carboxy-4-methylthiazol-5(2H)-ylidene]ethyl phosphate. 1-Deoxy-D-xylulose 5-phosphate + Iminoglycine + Thiocarboxy-[sulfur-carrier protein] <=> 2-[(2R,5Z)-2-Carboxy-4-methylthiazol-5(2H)-ylidene]ethyl phosphate + Sulfur-carrier protein + 2 H2O (R10247, EC 2.8.1.10). Catalysed by thiazole synthase: F8A10_00370.
(5) 2-[(2R,5Z)-2-Carboxy-4-methylthiazol-5(2H)-ylidene]ethyl phosphate => 2-(2-Carboxy-4-methylthiazol-5-yl)ethyl phosphate. Reaction R09977. No gene is listed for this step.
(6) New starting compound: Aminoimidazole ribotide => 4-Amino-2-methyl-5-(phosphooxymethyl)pyrimidine. Aminoimidazole ribotide + S-Adenosyl-L-methionine <=> 4-Amino-2-methyl-5-(phosphooxymethyl)pyrimidine + 5'-Deoxyadenosine + L-Methionine + Formate + CO (R03472, EC 4.1.99.17). Catalysed by phosphomethylpyrimidine synthase: thiC (F8A10_06190).
(7) 4-Amino-2-methyl-5-(phosphooxymethyl)pyrimidine => 4-Amino-5-hydroxymethyl-2-methylpyrimidine diphosphate. ATP + 4-Amino-2-methyl-5-(phosphooxymethyl)pyrimidine <=> ADP + 4-Amino-5-hydroxymethyl-2-methylpyrimidine diphosphate (R04509, EC 2.7.4.7). Catalysed by hydroxymethylpyrimidine/phosphomethylpyrimidine kinase: thiD (F8A10_00385).
(8) 4-Amino-5-hydroxymethyl-2-methylpyrimidine diphosphate + 2-(2-Carboxy-4-methylthiazol-5-yl)ethyl phosphate => Thiamin monophosphate. 4-Amino-5-hydroxymethyl-2-methylpyrimidine diphosphate + 2-(2-Carboxy-4-methylthiazol-5-yl)ethyl phosphate <=> Thiamin monophosphate + Diphosphate + CO2 (R10712, EC 2.5.1.3). Catalysed by thiamine-phosphate pyrophosphorylase: F8A10_00365, F8A10_05080.
(9) Thiamin monophosphate => Thiamin diphosphate. Reaction R00617. No gene is listed for this step.

## Pantothenate biosynthesis, valine/L-aspartate => pantothenate (module M00119, partly present)
(1) L-Valine <=> 3-Methyl-2-oxobutanoic acid. L-Valine + 2-Oxoglutarate <=> 3-Methyl-2-oxobutanoic acid + L-Glutamate (R01214, EC 2.6.1.42). Catalysed by branched-chain amino acid aminotransferase: F8A10_09875.
(2) 3-Methyl-2-oxobutanoic acid => 2-Dehydropantoate. 5,10-Methylenetetrahydrofolate + 3-Methyl-2-oxobutanoic acid + H2O <=> Tetrahydrofolate + 2-Dehydropantoate (R01226, EC 2.1.2.11). Catalysed by 3-methyl-2-oxobutanoate hydroxymethyltransferase: panB (F8A10_19185).
(3) 2-Dehydropantoate => (R)-Pantoate. Reaction R02472. No gene is listed for this step.
(4) New starting compound: L-Aspartate => beta-Alanine. Reaction R00489. No gene is listed for this step.
(5) (R)-Pantoate + beta-Alanine => Pantothenate. ATP + (R)-Pantoate + beta-Alanine <=> AMP + Diphosphate + Pantothenate (R02473, EC 6.3.2.1). Catalysed by pantoate--beta-alanine ligase: F8A10_19180.

## Further reactions
Demethylmenaquinol => Menaquinol. Demethylmenaquinol + S-Adenosyl-L-methionine <=> Menaquinol + S-Adenosyl-L-homocysteine (R09736, EC 2.1.1.163). Catalysed by demethylmenaquinone methyltransferase / 2-methoxy-6-polyprenyl-1,4-benzoquinol methylase: ubiE.
Coproporphyrin III => Fe-coproporphyrin III. Fe-coproporphyrin III + 2 H+ <=> Coproporphyrin III + Fe2+ (R11329, EC 4.99.1.9). Catalysed by protoporphyrin/coproporphyrin ferrochelatase: F8A10_09785.
Glycine => 5-Aminolevulinate. Succinyl-CoA + Glycine <=> 5-Aminolevulinate + CoA + CO2 (R00830, EC 2.3.1.37). Catalysed by 5-aminolevulinate synthase: hemA (F8A10_06575).
7,8-Dihydroneopterin => 6-(Hydroxymethyl)-7,8-dihydropterin. 7,8-Dihydroneopterin <=> Glycolaldehyde + 6-(Hydroxymethyl)-7,8-dihydropterin (R03504, EC 4.1.2.25). Catalysed by 7,8-dihydroneopterin aldolase/epimerase/oxygenase: F8A10_02065.
6-(Hydroxymethyl)-7,8-dihydropterin => Dihydropteroate. 6-(Hydroxymethyl)-7,8-dihydropterin + 4-Aminobenzoate <=> Dihydropteroate + H2O (R03066, EC 2.5.1.15). Catalysed by dihydropteroate synthase: folP (F8A10_02070).
6-Hydroxymethyl-7,8-dihydropterin diphosphate => Dihydropteroate. 6-Hydroxymethyl-7,8-dihydropterin diphosphate + 4-Aminobenzoate <=> Diphosphate + Dihydropteroate (R03067, EC 2.5.1.15). Catalysed by dihydropteroate synthase: folP.
Dihydropteroate => Dihydrofolate. ATP + Dihydropteroate + L-Glutamate <=> ADP + Orthophosphate + Dihydrofolate (R02237, EC 6.3.2.12, 6.3.2.17). Catalysed by dihydrofolate synthase / folylpolyglutamate synthase: F8A10_03630.
D-Glucose 1-phosphate => UDP-glucose. UTP + D-Glucose 1-phosphate <=> Diphosphate + UDP-glucose (R00289, EC 2.7.7.9). Catalysed by UTP--glucose-1-phosphate uridylyltransferase: F8A10_10375.
UDP-glucose => UDP-glucuronate. UDP-glucose + H2O + 2 NAD+ <=> UDP-glucuronate + 2 NADH + 2 H+ (R00286, EC 1.1.1.22). Catalysed by UDPglucose 6-dehydrogenase: F8A10_00390.
Thiamine => Thiamin diphosphate. ATP + Thiamine <=> AMP + Thiamin diphosphate (R00619, EC 2.7.6.2). Catalysed by thiamine pyrophosphokinase: F8A10_02430.
3-Aminopropanal => beta-Alanine. 3-Aminopropanal + NAD+ + H2O <=> beta-Alanine + NADH + H+ (R00904, EC 1.2.1.3). Catalysed by aldehyde dehydrogenase (NAD+): F8A10_05525, F8A10_07920, F8A10_11010.
8-Amino-7-(carboxyamino)nonanoate => Dethiobiotin. 8-Amino-7-(carboxyamino)nonanoate + ATP <=> Dethiobiotin + ADP + Orthophosphate (R12934, EC 6.3.3.3). Catalysed by dethiobiotin synthetase: bioD.
Siroheme => 12,18-Didecarboxysiroheme. Siroheme <=> 12,18-Didecarboxysiroheme + 2 CO2 (R12000, EC 4.1.1.111). Catalysed by siroheme decarboxylase: F8A10_01585, F8A10_01590, F8A10_01595.
Chorismate => 4-Amino-4-deoxychorismate. Chorismate + L-Glutamine <=> 4-Amino-4-deoxychorismate + L-Glutamate (R01716, EC 2.6.1.85). Catalysed by para-aminobenzoate synthetase component I: F8A10_13235.
4-Amino-4-deoxychorismate => 4-Aminobenzoate. 4-Amino-4-deoxychorismate <=> 4-Aminobenzoate + Pyruvate (R05553, EC 4.1.3.38). Catalysed by 4-amino-4-deoxychorismate lyase: F8A10_13230.
Phylloquinone => Phylloquinol. Phylloquinone + NADH + H+ <=> Phylloquinol + NAD+ (R03816, EC 1.6.5.2). Catalysed by NAD(P)H dehydrogenase (quinone): F8A10_06920.
Heme => Heme O. Heme + H2O + trans,trans-Farnesyl diphosphate <=> Heme O + Diphosphate (R07411, EC 2.5.1.141). Catalysed by heme o synthase: F8A10_07050.
Heme O => Heme A. Heme O + H2O + 2 Acceptor <=> Heme A + 2 Reduced acceptor (R07412, EC 1.17.99.9). Catalysed by heme a synthase: F8A10_05090.
GTP => 7,8-Dihydroneopterin 3'-triphosphate. GTP + H2O <=> 7,8-Dihydroneopterin 3'-triphosphate + Formate (R00424, EC 3.5.4.16). Catalysed by GTP cyclohydrolase IB: F8A10_06935.
7,8-Dihydroneopterin 3'-triphosphate => 6-Pyruvoyltetrahydropterin. 7,8-Dihydroneopterin 3'-triphosphate <=> 6-Pyruvoyltetrahydropterin + Triphosphate (R04286, EC 4.2.3.12). Catalysed by 6-pyruvoyltetrahydropterin/6-carboxytetrahydropterin synthase: queD (F8A10_19500).
4-Methyl-5-(2-phosphooxyethyl)thiazole + 4-Amino-5-hydroxymethyl-2-methylpyrimidine diphosphate => Thiamin monophosphate. 4-Amino-5-hydroxymethyl-2-methylpyrimidine diphosphate + 4-Methyl-5-(2-phosphooxyethyl)thiazole <=> Diphosphate + Thiamin monophosphate (R03223, EC 2.5.1.3). Catalysed by thiamine-phosphate pyrophosphorylase: F8A10_00365, F8A10_05080.
Menaquinone => Menaquinol. Menaquinone + H+ + NADH <=> Menaquinol + NAD+ (R02964, EC 1.6.5.2). Catalysed by NAD(P)H dehydrogenase (quinone): F8A10_06920.
NAD+ => NADP+. ATP + NAD+ <=> ADP + NADP+ (R00104, EC 2.7.1.23). Catalysed by NAD+ kinase: F8A10_13150.
Tetrahydrofolate <=> THF-L-glutamate. ATP + Tetrahydrofolate + L-Glutamate <=> ADP + Orthophosphate + THF-L-glutamate (R00942, EC 6.3.2.17). Catalysed by dihydrofolate synthase / folylpolyglutamate synthase: F8A10_03630.
Thiamine => 5-(2-Hydroxyethyl)-4-methylthiazole + 4-Amino-5-hydroxymethyl-2-methylpyrimidine. Thiamine + H2O <=> 4-Amino-5-hydroxymethyl-2-methylpyrimidine + 5-(2-Hydroxyethyl)-4-methylthiazole + H+ (R02133, EC 3.5.99.2). Catalysed by thiaminase (transcriptional activator TenA): tenA (F8A10_00350), F8A10_11640.
4-Amino-5-hydroxymethyl-2-methylpyrimidine => 4-Amino-2-methyl-5-(phosphooxymethyl)pyrimidine. ATP + 4-Amino-5-hydroxymethyl-2-methylpyrimidine <=> ADP + 4-Amino-2-methyl-5-(phosphooxymethyl)pyrimidine (R03471, EC 2.7.1.49). Catalysed by hydroxymethylpyrimidine/phosphomethylpyrimidine kinase: thiD.
Enzyme N6-(dihydrolipoyl)lysine <=> Enzyme N6-(lipoyl)lysine. Enzyme N6-(dihydrolipoyl)lysine + NAD+ <=> Enzyme N6-(lipoyl)lysine + NADH + H+ (R07618, EC 1.8.1.4). Catalysed by dihydrolipoyl dehydrogenase: lpdA (F8A10_02110), lpdA (F8A10_02440), lpdA (F8A10_19870).
Pyridoxal <=> Pyridoxal phosphate. ATP + Pyridoxal <=> ADP + Pyridoxal phosphate (R00174, EC 2.7.1.35). Catalysed by pyridoxine kinase: F8A10_13350.
L-Methionine => S-Adenosyl-L-methionine. Orthophosphate + Diphosphate + S-Adenosyl-L-methionine <=> ATP + L-Methionine + H2O (R00177, EC 2.5.1.6). Catalysed by S-adenosylmethionine synthetase: F8A10_06855.
Nicotinamide => Nicotinate. Nicotinamide + H2O <=> Nicotinate + Ammonia (R01268, EC 3.5.1.19). Catalysed by nicotinamidase/pyrazinamidase: pncA (F8A10_08600).
Nicotinate => Nicotinate D-ribonucleotide. Nicotinate D-ribonucleotide + Diphosphate + ADP + Orthophosphate <=> Nicotinate + 5-Phospho-alpha-D-ribose 1-diphosphate + ATP + H2O + H+ (R01724, EC 6.3.4.21). Catalysed by nicotinate phosphoribosyltransferase: pncB (F8A10_08595).
Cob(I)alamin => Cobamide coenzyme. ATP + Cob(I)alamin <=> Triphosphate + Cobamide coenzyme (R01492, EC 2.5.1.17). Catalysed by cob(I)alamin adenosyltransferase: F8A10_01295; cob(I)alamin adenosyltransferase: cobO.
Pyridoxine <=> Pyridoxine phosphate. ATP + Pyridoxine <=> ADP + Pyridoxine phosphate (R01909, EC 2.7.1.35). Catalysed by pyridoxine kinase: F8A10_13350.
3-(4-Hydroxyphenyl)pyruvate => Homogentisate. 3-(4-Hydroxyphenyl)pyruvate + Oxygen <=> Homogentisate + CO2 (R02521, EC 1.13.11.27). Catalysed by 4-hydroxyphenylpyruvate dioxygenase: hppD (F8A10_19150).
L-Cysteine => [Enzyme]-S-sulfanylcysteine. [Enzyme]-cysteine + L-Cysteine <=> [Enzyme]-S-sulfanylcysteine + L-Alanine (R07460, EC 2.8.1.7). Catalysed by cysteine desulfurase: F8A10_04565.
Reduced FMN => Dimethylbenzimidazole. Reduced FMN + Oxygen <=> Dimethylbenzimidazole + D-Erythrose 4-phosphate + H2O (R09083, EC 1.13.11.79). Catalysed by 5,6-dimethylbenzimidazole synthase: bluB (F8A10_01405).
THF-polyglutamate <=> THF-polyglutamate. ATP + THF-polyglutamate(n) + L-Glutamate <=> ADP + Orthophosphate + THF-polyglutamate(n+1) (R04241, EC 6.3.2.17). Catalysed by dihydrofolate synthase / folylpolyglutamate synthase: F8A10_03630.

## Other genes on the map
folK (F8A10_18780): 2-amino-4-hydroxy-6-hydroxymethyldihydropteridine diphosphokinase [K00950; EC 2.7.6.3]

## Modules complete in this genome
Adenine ribonucleotide biosynthesis, IMP => ADP,ATP (M00049)
Pyrimidine ribonucleotide biosynthesis, UMP => UDP/UTP,CDP/CTP (M00052)
C1-unit interconversion, prokaryotes (M00140)
NAD biosynthesis, aspartate => quinolinate => NAD (M00115)
Glutathione biosynthesis, glutamate => glutathione (M00118)
Coenzyme A biosynthesis, pantothenate => CoA (M00120)
Cobalamin biosynthesis, cobyrinate a,c-diamide => cobalamin (M00122)
Biotin biosynthesis, pimeloyl-ACP/CoA => biotin (M00123)
Pimeloyl-ACP biosynthesis, BioC-BioH pathway, malonyl-ACP => pimeloyl-ACP (M00572)
Lipoic acid biosynthesis, plants and bacteria, octanoyl-ACP => dihydrolipoyl-E2/H (M00881)
Molybdenum cofactor biosynthesis, GTP => molybdenum cofactor (M00880)
Cobalamin biosynthesis, aerobic, uroporphyrinogen III => precorrin 2 => cobyrinate a,c-diamide (M00925)
